filtered-Reactions.tbl (DriesClose/Validation-PaRMMoSaHN): PWY-8017-2
Organism: an organism or community that the file does not name
7 reactions and 1 gene.

1. Phenyllactate:NAD+ oxidoreductase, EC 1.1.1.110, 1.1.1.222
   NAD + PLCT <-> H+ + NADH + Phenylpyruvate  (cytosol)
   Genes: KMAKEL_00295

2. Phenyllactate:NADP+ oxidoreductase, EC 1.1.1.110, 1.1.1.222
   NADP + PLCT <-> H+ + NADPH + Phenylpyruvate  (cytosol)
   Genes: KMAKEL_00295

3. Indolelactate:NAD+ oxidoreductase, EC 1.1.1.110, 1.1.1.222
   NAD + Indolelactate <-> H+ + NADH + Indolepyruvate  (cytosol)
   Genes: KMAKEL_00295

4. 4-hydroxyphenyllactate:NAD+ oxidoreductase, EC 1.1.1.110, 1.1.1.222
   NAD + HPL <-> H+ + NADH + p-hydroxyphenylpyruvate  (cytosol)
   Genes: KMAKEL_00295

5. (R)-3-(4-hydroxyphenyl)lactate:NAD+ 2-oxidoreductase, EC 1.1.1.110, 1.1.1.222
   NAD + (R)-3-(4-Hydroxyphenyl)lactate <-> H+ + NADH + p-hydroxyphenylpyruvate  (cytosol)
   Genes: KMAKEL_00295

6. 4-Hydroxyphenyllactate:NADP+ oxidoreductase, EC 1.1.1.110, 1.1.1.222
   NADP + HPL <-> H+ + NADPH + p-hydroxyphenylpyruvate  (cytosol)
   Genes: KMAKEL_00295

7. (R)-3-(4-hydroxyphenyl)lactate:NADP+ 2-oxidoreductase, EC 1.1.1.110, 1.1.1.222
   NADP + (R)-3-(4-Hydroxyphenyl)lactate <-> H+ + NADPH + p-hydroxyphenylpyruvate  (cytosol)
   Genes: KMAKEL_00295